Arginine and proline metabolism - Thermomonas sp. XSG
KEGG pathway thex00330
Organism: Thermomonas sp. XSG (Prokaryotes > Bacteria > other Gammaproteobacteria > Thermomonas)
Genes are placed on KEGG's reference pathway by orthology. The organism may not use every step.
Only part of this genome's gene assignments is listed here.
Class: Metabolism > Amino acid metabolism

Proline degradation, proline => glutamate (module M00970, complete in this genome):
Step 1: L-Proline => (S)-1-Pyrroline-5-carboxylate. L-Proline + Quinone <=> (S)-1-Pyrroline-5-carboxylate + Hydroquinone (R01253, EC 1.5.5.2). Catalysed by RHH-type transcriptional regulator, proline utilization regulon repressor / proline dehydrogenase / delta 1-pyrroline-5-carboxylate dehydrogenase: putA (ICG51_001005).
Step 2: (S)-1-Pyrroline-5-carboxylate <=> L-Glutamate 5-semialdehyde. L-Glutamate 5-semialdehyde <=> (S)-1-Pyrroline-5-carboxylate + H2O (R03314). Non-enzymatic.
Step 3: L-Glutamate 5-semialdehyde => L-Glutamate. L-Glutamate 5-semialdehyde + NADP+ + H2O <=> L-Glutamate + NADPH + H+ (R13148, EC 1.2.1.88). Catalysed by RHH-type transcriptional regulator, proline utilization regulon repressor / proline dehydrogenase / delta 1-pyrroline-5-carboxylate dehydrogenase: putA.

Polyamine biosynthesis, arginine => agmatine => putrescine => spermidine (module M00133, partly present):
Step 1: L-Arginine => Agmatine. L-Arginine <=> Agmatine + CO2 (R00566, EC 4.1.1.19). Catalysed by arginine decarboxylase: speA (ICG51_001172).
Step 2: Agmatine => Putrescine. Reaction R01157.
Step 3: New starting compound: S-Adenosyl-L-methionine => S-Adenosylmethioninamine. S-Adenosyl-L-methionine + H+ <=> S-Adenosylmethioninamine + CO2 (R00178, EC 4.1.1.50). Catalysed by S-adenosylmethionine decarboxylase: speD (ICG51_001718).
Step 4: S-Adenosylmethioninamine + Putrescine => Spermidine. S-Adenosylmethioninamine + Putrescine <=> 5'-Methylthioadenosine + Spermidine (R01920, EC 2.5.1.16). Catalysed by spermidine synthase: speE (ICG51_001173).

Further reactions:
  L-Glutamate => L-Glutamyl 5-phosphate. ATP + L-Glutamate <=> ADP + L-Glutamyl 5-phosphate (R00239, EC 2.7.2.11). Catalysed by glutamate 5-kinase: proB (ICG51_002542).
  L-Arginine => L-Ornithine. L-Arginine + H2O <=> L-Ornithine + Urea (R00551, EC 3.5.3.1). Catalysed by arginase: rocF (ICG51_001231).
  4-Guanidinobutanamide => 4-Guanidinobutanoate. 4-Guanidinobutanamide + H2O <=> 4-Guanidinobutanoate + Ammonia (R03180, EC 3.5.1.4). Catalysed by amidase: ICG51_000782.
  L-Glutamate 5-semialdehyde => L-Glutamate. L-Glutamate 5-semialdehyde + NAD+ + H2O <=> L-Glutamate + NADH + H+ (R00245, EC 1.2.1.88). Catalysed by RHH-type transcriptional regulator, proline utilization regulon repressor / proline dehydrogenase / delta 1-pyrroline-5-carboxylate dehydrogenase: putA.
  (S)-1-Pyrroline-5-carboxylate => L-Glutamate. (S)-1-Pyrroline-5-carboxylate + NAD+ + 2 H2O <=> L-Glutamate + NADH + H+ (R00707, EC 1.2.1.88). Catalysed by RHH-type transcriptional regulator, proline utilization regulon repressor / proline dehydrogenase / delta 1-pyrroline-5-carboxylate dehydrogenase: putA.
  L-4-Hydroxyglutamate semialdehyde => L-erythro-4-Hydroxyglutamate. L-erythro-4-Hydroxyglutamate + NADH + H+ <=> L-4-Hydroxyglutamate semialdehyde + NAD+ + H2O (R05051, EC 1.2.1.88). Catalysed by RHH-type transcriptional regulator, proline utilization regulon repressor / proline dehydrogenase / delta 1-pyrroline-5-carboxylate dehydrogenase: putA.
  L-1-Pyrroline-3-hydroxy-5-carboxylate => L-erythro-4-Hydroxyglutamate. L-1-Pyrroline-3-hydroxy-5-carboxylate + NAD+ + 2 H2O <=> L-erythro-4-Hydroxyglutamate + NADH + H+ (R04444, EC 1.2.1.88). Catalysed by RHH-type transcriptional regulator, proline utilization regulon repressor / proline dehydrogenase / delta 1-pyrroline-5-carboxylate dehydrogenase: putA.
  L-1-Pyrroline-3-hydroxy-5-carboxylate => L-erythro-4-Hydroxyglutamate. L-1-Pyrroline-3-hydroxy-5-carboxylate + NADP+ + 2 H2O <=> L-erythro-4-Hydroxyglutamate + NADPH + H+ (R04445, EC 1.2.1.88). Catalysed by RHH-type transcriptional regulator, proline utilization regulon repressor / proline dehydrogenase / delta 1-pyrroline-5-carboxylate dehydrogenase: putA.
  Peptide => L-Proline. Peptide + H2O <=> L-Proline + Peptide (R00135, EC 3.4.11.5). Catalysed by proline iminopeptidase: pip (ICG51_000861).

Modules complete in this genome:
  Proline biosynthesis, glutamate => proline (M00015)
  Proline degradation, proline => glutamate (M00970)
